495.31 (emmamglass/Bacterial_Pathogens_GENRE_Database): Drug metabolism - cytochrome P450
Organism: Neisseria elongata
4 reactions and 10 genes.
The model file names no subsystems; reactions are grouped by the subsystem or pathway that their identifiers have in BiGG, VMH, KEGG or MetaCyc, so a group may be only a fragment of its pathway.
The model names genes by KEGG entries, such as nel:NELON_09690. These are probably homologs, not this organism's own genes.

reaction | equation | compartment | EC | gene rule | PMID
rxn11834_c: 2-phenyl-1,3-propanediol monocarbamate:NAD+ oxidoreductase | 2-Phenyl-1,3-propanediol monocarbamate + NAD <-> 3-Carbamoyl-2-phenylpropionaldehyde + NADH + H+ | cytosol | 1.1.1.1 | nel:NELON_09690 or reh:H16_B1699 or std:SPPN_10495 | -
rxn11838_c: 4-hydroxy-5-phenyltetrahydro-1,3-oxazin-2-one:NAD+ oxidoreductase | 4-Hydroxy-5-phenyltetrahydro-1,3-oxazin-2-one + NAD -> 5-Phenyl-1,3-oxazinane-2,4-dione + NADH + H+ | cytosol | 1.1.1.1 | nel:NELON_09690 or reh:H16_B1699 or std:SPPN_10495 | -
rxn11809_c: alcophosphamide:NAD+ oxidoreductase | Aldophosphamide + NADH + H+ <-> Alcophosphamide + NAD | cytosol | 1.1.1.1 | nel:NELON_09690 or reh:H16_B1699 or std:SPPN_10495 | -
rxn11808_c: 4-Glutathionyl Cyclophosphamide Hydrolase | GSH + Aldophosphamide <-> 4-Glutathionyl cyclophosphamide + H2O | cytosol | 2.5.1.18 | nsi:A6J88_07435 or hsi:BOX17_13615 or nek:CGZ77_05445 or nel:NELON_03850 or cthe:Chro_0852 or halc:EY643_12955 or mrm:A7982_02346 | -

Genes: nel:NELON_09690, reh:H16_B1699, std:SPPN_10495, nsi:A6J88_07435, hsi:BOX17_13615, nek:CGZ77_05445, nel:NELON_03850, cthe:Chro_0852, halc:EY643_12955, mrm:A7982_02346